Methanococcus_maripaludis_S2_SEED_model (marichards/methanococcus), a genome-scale metabolic model of Methanococcus maripaludis S2: subsystems with one or two reactions
The model file names no subsystems; reactions are grouped by the subsystem or pathway that their identifiers have in BiGG, VMH, KEGG or MetaCyc, so a group may be only a fragment of its pathway.

Benzoate degradation
1. 4-Carboxymuconolactone carboxy-lyase (rxn02483_c0__c0), EC 4.1.1.44
   4-Carboxymuconolactone + H+ => CO2 + 3-oxoadipate-enol-lactone  (cytosol_0)
   Genes: kb|g.575.peg.807 or kb|g.575.peg.486

Lysine degradation
1. L-Lysine 2,3-aminomutase (rxn00321_c0__c0), EC 5.4.3.2
   L-Lysine <=> L-beta-Lysine  (cytosol_0)
   Genes: kb|g.575.peg.861

superpathway of chorismate metabolism
1. GTP 7,8-8,9-dihydrolase (rxn00299_c0__c0), EC 3.5.4.16
   H2O + GTP => 7,8-Dihydroneopterin 3'-triphosphate + Formate + H+  (cytosol_0)
   Genes: kb|g.575.peg.34

D-Alanine metabolism
1. L-Alanine racemase (rxn00283_c0__c0), EC 5.1.1.1
   L-Alanine <=> D-Alanine  (cytosol_0)
   Genes: kb|g.575.peg.1512

Vitamin B6 metabolism
1. O-Phospho-4-hydroxy-L-threonine phospho-lyase (adding water) (rxn03446_c0__c0), EC 4.2.3.1
   H2O + 4-(Phosphonooxy)-threonine => 4-Hydroxy-L-threonine + H+ + Phosphate  (cytosol_0)
   Genes: kb|g.575.peg.135
2. rxn05144 (rxn05144_c0__c0)
   L-Glutamine + Glyceraldehyde3-phosphate + D-Ribulose5-phosphate => L-Glutamate + 3 H2O + 2 H+ + Phosphate + Pyridoxal phosphate  (cytosol_0)
   Genes: kb|g.575.peg.103 or kb|g.575.peg.1656

Glycerolipid metabolism
1. Glycerol:NAD+ oxidoreductase (rxn00763_c0__c0), EC 1.1.1.1
   NAD + Glycerol <=> NADH + D-Glyceraldehyde + H+  (cytosol_0)
   Genes: kb|g.575.peg.802

Butanoate metabolism
1. Acetoacetate:CoA ligase (AMP-forming) (rxn00988_c0__c0), EC 6.2.1.16
   CoA + ATP + H+ + Acetoacetate => AMP + Acetoacetyl-CoA + PPi  (cytosol_0)
   Genes: kb|g.575.peg.566

Nitrogen metabolism
1. reduced ferredoxin:dinitrogen oxidoreductase (ATP-hydrolysing) (rxn06874_c0__c0), EC 1.18.6.1
   N2 + 16 H2O + 16 ATP + 4 Reducedferredoxin => 2 NH3 + H2 + 6 H+ + 16 Phosphate + 16 ADP + 4 Oxidizedferredoxin  (cytosol_0)
   Genes: kb|g.575.peg.853 and kb|g.575.peg.856 and kb|g.575.peg.857 and kb|g.575.peg.858 and kb|g.575.peg.859 and kb|g.575.peg.860
2. Carbonic acid hydro-lyase (rxn00102_c0__c0), EC 4.2.1.1
   H2O + CO2 => H2CO3 + H+  (cytosol_0)
   Genes: kb|g.575.peg.1299 or kb|g.575.peg.49

Carbon fixation in photosynthetic organisms
1. D-Fructose 6-phosphate:D-glyceraldehyde-3-phosphate glycolaldehyde (rxn00785_c0__c0), EC 2.2.1.1
   D-fructose-6-phosphate + Glyceraldehyde3-phosphate <=> D-Erythrose4-phosphate + D-Xylulose5-phosphate  (cytosol_0)
   Genes: kb|g.575.peg.1113 or kb|g.575.peg.1115

long-chain fatty acid activation
1. fatty-acid--CoA ligase (octadecanoate) (rxn09449_c0__c0), EC 6.2.1.3
   CoA + ATP + H+ + ocdca => strcoa + AMP + PPi  (cytosol_0)
   Genes: kb|g.575.peg.566
2. fatty-acid--CoA ligase (tetradecanoate) (rxn05736_c0__c0), EC 6.2.1.3
   Myristic acid + CoA + ATP + H+ => Myristoyl-CoA + AMP + PPi  (cytosol_0)
   Genes: kb|g.575.peg.566

Pentose and glucuronate interconversions
1. UTP:alpha-D-glucose-1-phosphate uridylyltransferase (rxn00213_c0__c0), EC 2.7.7.9
   Glucose-1-phosphate + UTP <=> PPi + UDP-glucose  (cytosol_0)
   Genes: kb|g.575.peg.1091
2. UDPglucose:NAD+ oxidoreductase (rxn00211_c0__c0), EC 1.1.1.22
   2 NAD + H2O + UDP-glucose <=> UDPglucuronate + 2 NADH + 3 H+  (cytosol_0)
   Genes: kb|g.575.peg.706

superpathway of purine nucleotides de novo biosynthesis II
1. glycinamide ribonucleotide transformylase (rxn04783_c0__c0), EC 2.1.2.-
   GAR + Formate + ATP => N-Formyl-GAR + ADP + H+ + Phosphate  (cytosol_0)
   Genes: kb|g.575.peg.123

Fructose and mannose metabolism
1. L-Fuculose-1-phosphate lactaldehyde-lyase (rxn01620_c0__c0), EC 4.1.2.17
   L-Fuculose1-phosphate <=> L-Lactaldehyde + Glycerone-phosphate  (cytosol_0)
   Genes: kb|g.575.peg.1187
2. D-Mannose 6-phosphate 1,6-phosphomutase (rxn01329_c0__c0), EC 5.4.2.8
   D-mannose-6-phosphate <=> D-Mannose1-phosphate  (cytosol_0)
   Genes: kb|g.575.peg.1372 or kb|g.575.peg.1077

Fatty acid biosynthesis
1. Palmitate:CoA ligase (AMP-forming) (rxn00947_c0__c0), EC 6.2.1.3
   CoA + ATP + H+ + Palmitate => AMP + Palmitoyl-CoA + PPi  (cytosol_0)
   Genes: kb|g.575.peg.566
2. beta-ketoacyl-ACP synthase (2) (rxn08766_c0__c0), EC 2.3.1.180
   CoA + Acetoacetyl-ACP + CO2 => Malonyl-acyl-carrierprotein- + Acetyl-CoA + H+  (cytosol_0)
   Genes: kb|g.575.peg.1211

Synthesis and degradation of ketone bodies
1. (S)-3-Hydroxy-3-methylglutaryl-CoA acetoacetyl-CoA-lyase (rxn01454_c0__c0), EC 2.3.3.10
   Acetyl-CoA + Acetoacetyl-CoA + H2O => HMG-CoA + CoA + H+  (cytosol_0)
   Genes: kb|g.575.peg.1211

Galactose metabolism
1. UDPglucose 4-epimerase (rxn00214_c0__c0), EC 5.1.3.2
   UDP-glucose <=> UDP-galactose  (cytosol_0)
   Genes: kb|g.575.peg.1090

Phenylalanine metabolism
1. L-Phenylalanine:2-oxoglutarate aminotransferase (rxn00493_c0__c0), EC 2.6.1.58
   2-Oxoglutarate + L-Phenylalanine <=> L-Glutamate + Phenylpyruvate  (cytosol_0)
   Genes: (kb|g.575.peg.315 and kb|g.575.peg.316) or (kb|g.575.peg.713 and kb|g.575.peg.714)
2. Phenylacetate:CoA ligase (rxn01842_c0__c0), EC 6.2.1.30
   PACT + CoA + ATP => Phenylacetyl-CoA + AMP + PPi  (cytosol_0)
   Genes: (kb|g.575.peg.315 and kb|g.575.peg.316) or (kb|g.575.peg.713 and kb|g.575.peg.714)

Polyketide sugar unit biosynthesis
1. dTDP-4-amino-4,6-dideoxy-D-glucose:2-oxoglutarate aminotransferase (rxn01999_c0__c0), EC 2.6.1.33
   dTDP-4-amino-4,6-dideoxy-D-glucose + 2-Oxoglutarate <=> L-Glutamate + dTDP-4-oxo-6-deoxy-D-glucose  (cytosol_0)
   Genes: kb|g.575.peg.351

enterobacterial common antigen biosynthesis
1. UDP-N-acetylglucosamine:undecaprenylphosphate N-acetylglucosamine -1-phosphate transferase (rxn08040_c0__c0), EC 2.7.8.33
   UDP-N-acetylglucosamine + Undecaprenylphosphate <=> UMP + Undecaprenyl diphospho N-acetyl-glucosamine  (cytosol_0)
   Genes: kb|g.575.peg.1423

rubber biosynthesis
1. Farnesyl diphosphate:Isopentenyl diphosphate farnesyl transferase (rxn03843_c0__c0), EC 2.5.1.-
   Farnesyldiphosphate + Isopentenyldiphosphate => trans,trans,cis-Geranylgeranyl diphosphate + PPi  (cytosol_0)
   Genes: kb|g.575.peg.1345

Carbon fixation pathways in prokaryotes
1. Succinate:(acceptor) oxidoreductase (rxn00288_c0__c0), EC 1.3.99.1
   FADH2 + Fumarate => FAD + Succinate  (cytosol_0)
   Genes: kb|g.575.peg.1277 and kb|g.575.peg.1067

(aminomethyl)phosphonate degradation
1. Pyrophosphate phosphohydrolase (rxn00001_c0__c0), EC 3.6.1.1
   H2O + PPi => 2 H+ + 2 Phosphate  (cytosol_0)
   Genes: kb|g.575.peg.219

Sulfur metabolism
1. hydrogen-sulfide:NADP+ oxidoreductase (rxn00623_c0__c0), EC 1.8.1.2
   3 NADPH + Sulfite + 4 H+ => 3 NADP + 3 H2O + H2S  (cytosol_0)
   Genes: kb|g.575.peg.78

heptadecane biosynthesis
1. acyl-[acyl-carrier-protein] synthetase  (n-C18:0) (rxn08019_c0__c0), EC 6.2.1.20
   ACP + ATP + H+ + ocdca => AMP + PPi + Octadecanoyl-ACP  (cytosol_0)
   Genes: unknown gene

Streptomycin biosynthesis
1. dTTP:alpha-D-glucose-1-phosphate thymidylyltransferase (rxn01675_c0__c0), EC 2.7.7.33
   TTP + Glucose-1-phosphate => dTDPglucose + PPi  (cytosol_0)
   Genes: kb|g.575.peg.1076
2. dTDPglucose 4,6-hydro-lyase (rxn01997_c0__c0), EC 4.2.1.46
   dTDPglucose => H2O + dTDP-4-oxo-6-deoxy-D-glucose  (cytosol_0)
   Genes: kb|g.575.peg.1090

L-lysine biosynthesis I
1. L-Aspartate-4-semialdehyde hydro-lyase (adding pyruvate and (rxn01644_c0__c0), EC 4.2.1.52
   Pyruvate + L-Aspartate4-semialdehyde => Dihydrodipicolinate + 2 H2O + H+  (cytosol_0)
   Genes: kb|g.575.peg.576

L-isoleucine degradation I
1. (S)-3-methyl-2-oxopentanoate:NAD+ 2-oxidoreductase (rxn02269_c0__c0), EC 1.2.1.25
   3MOP + NAD + CoA => 2-Methylbutyryl-CoA + NADH + CO2  (cytosol_0)
   Genes: kb|g.575.peg.1259

Lipopolysaccharide biosynthesis
1. D-glycero-D-manno-heptose 1,7-bisphosphate phosphatase (rxn03919_c0__c0), EC 3.1.-.-
   H2O + D-Glycero-D-manno-heptose1-7-bisphosphate => D-Glycero-D-manno-heptose1-phosphate + H+ + Phosphate  (cytosol_0)
   Genes: kb|g.575.peg.359 and kb|g.575.peg.1170 and kb|g.575.peg.590
2. 3 Hydroxytetradecanoly acyl carrier protein UDP N acetyl (rxn06729_c0__c0), EC 2.3.1.129
   UDP-N-acetylglucosamine + HMA => UDP-3-O-(beta-hydroxymyristoyl)-N-acetylglucosamine + ACP  (cytosol_0)
   Genes: kb|g.575.peg.350

superpathway of (Kdo)2-lipid A biosynthesis
1. D-Arabinose-5-phosphate ketol-isomerase (rxn01117_c0__c0), EC 5.3.1.13
   D-Ribulose5-phosphate => D-Arabinose5-phosphate  (cytosol_0)
   Genes: kb|g.575.peg.1016

beta-Alanine metabolism
1. L-Aspartate 1-carboxy-lyase (rxn00346_c0__c0), EC 4.1.1.11
   L-Aspartate + H+ => beta-Alanine + CO2  (cytosol_0)
   Genes: unknown gene
2. Pantoate beta alanine ligase AMP forming (rxn01791_c0__c0), EC 6.3.2.1
   beta-Alanine + Pantoate + ATP => AMP + PAN + PPi  (cytosol_0)
   Genes: kb|g.575.peg.87

ophiobolin F biosynthesis
1. GGTT (rxn05287_c0__c0), EC 2.5.1.81
   Isopentenyldiphosphate + Geranylgeranyl diphosphate => pendp + PPi  (cytosol_0)
   Genes: kb|g.575.peg.45

Fatty Acid Degradation
1. Acetyl-CoA:acetyl-CoA C-acetyltransferase (rxn00178_c0__c0), EC 2.3.1.16
   2 Acetyl-CoA => CoA + Acetoacetyl-CoA  (cytosol_0)
   Genes: kb|g.575.peg.1212

glycolysis V (Pyrococcus)
1. ADP:D-glucose 6-phosphotransferase (rxn04042_c0__c0), EC 2.7.1.147
   D-Glucose + ADP <=> D-glucose-6-phosphate + AMP  (cytosol_0)
   Genes: kb|g.575.peg.1296

superpathway of branched chain amino acid biosynthesis
1. ketol-acid reductoisomerase (2-Acetolactate) (rxn08764_c0__c0), EC 1.1.1.86
   2-Aceto-2-hydroxybutanoate + NADPH + H+ <=> NADP + 2,3-Dihydroxy-3-methylvalerate  (cytosol_0)
   Genes: kb|g.575.peg.654

Transport, extracellular
1. ATP synthase Sodium utilizing (ATPS_c0), EC 3.6.1.15, 3.6.1.3, 3.6.1.5
   4 Na+ [extracellular space] + ADP [cytosol_0] + H+ [cytosol_0] + Phosphate [cytosol_0] <=> H2O [cytosol_0] + 4 Na+ [cytosol_0] + ATP [cytosol_0]
   Genes: kb|g.575.peg.1038 and kb|g.575.peg.1039 and kb|g.575.peg.1040 and kb|g.575.peg.1041 and kb|g.575.peg.1042 and kb|g.575.peg.1043 and kb|g.575.peg.1044 and kb|g.575.peg.1045 and kb|g.575.peg.1046

Tyrosine metabolism
1. L Tyrosine carboxylase (rxn00529_c0__c0), EC 4.1.1.28
   H+ + L-Tyrosine => Tyramine + CO2  (cytosol_0)
   Genes: kb|g.575.peg.131
2. 4-Hydroxyphenylacetate:CoA ligase (AMP-forming) (rxn01946_c0__c0), EC 6.2.1.30
   4-Hydroxyphenylacetate + CoA + ATP + H+ => AMP + PPi + 4-Hydroxyphenylacetyl-CoA  (cytosol_0)
   Genes: (kb|g.575.peg.315 and kb|g.575.peg.316) or (kb|g.575.peg.713 and kb|g.575.peg.714)

Tryptophan metabolism
1. L-Tryptophan:2-oxoglutarate aminotransferase (rxn00483_c0__c0), EC 2.6.1.27
   2-Oxoglutarate + L-Tryptophan <=> Indolepyruvate + L-Glutamate  (cytosol_0)
   Genes: (kb|g.575.peg.315 and kb|g.575.peg.316) or (kb|g.575.peg.713 and kb|g.575.peg.714)

Inorganic Ion Transport and Metabolism
1. Selenate_transport (SELt_c0)
   Selenate [extracellular space] <=> Selenate [cytosol_0]
   Genes: unknown gene